Cardiolipin Biosynthesis CL(12:0/15:1(9Z)/15:1(9Z)/18:1(11Z)) (SMP0006264, PW007062)

Organism: Saccharomyces cerevisiae
Category: Metabolite Pathway / Metabolic

Description
The biosynthesis of cardiolipin (CL) begins in the endoplasmic reticulum. Glycerone phosphate interacts with an NADPH resulting in the release of NADP and glycerol 3-phosphate. Glycerol 3-phosphate reacts with glycerol-3-phosphate O-acyltransferase resulting in the release of 1-acyl-sn-glycerol 3-phosphate (lysophosphatidic acid or LysoPA). The resulting compound reacts with an acyl-CoA via lysophosphatidate acyltransferase, resulting in the release of a phosphatidic acid (PA or 1,2-diacyl-sn-glycerol 3-phosphate). Phosphatidic acid is transported to the mitochondrial outer membrane. Once in, it gets transported into the mitochondrial inner membrane. The phosphatidic acid reacts with cytidine triphosphate through a phosphatidate cytidyltransferase resulting in the release of a CDP-diacylglycerol (CDP-DG). The resulting compound reacts with a glycerol 3-phosphate through a CDP-diacylglycerol-glycerol-3-phosphate 3-phosphatidyltransferase resulting in the release of cytidine monophosphate and phosphatidylglycerophosphate (PGP). PGP reacts with phosphatidylglycerophosphatase GEP4 resulting in the release of phosphatidylglycerol (PG). PG reacts with a CDP-DG through a cardiolipin synthase resulting in the release of CL and cytidine monophosphate. Cardiolipin remodelling begins with the removal of an acyl chain to form 1-monolysocardiolipin (1-MLCL) via the lipase Cld1p. This is followed by the enzyme Taz1p transferring an acyl chain from a phospholipid (e.g. phosphatidylcholine) to reform cardiolipin.

Reactions and transport
1. Hydrogen Ion + Glycerone phosphate + NADPH => NADP + Glycerol 3-phosphate
2. (2E)-Hexadecenoyl-CoA + Glycerol 3-phosphate => Coenzyme A + 1-palmitoylglycerol 3-phosphate; catalysed by Glycerol-3-phosphate O-acyltransferase (GPT2, SCT1)
3. Palmityl-CoA + 1-palmitoylglycerol 3-phosphate => Coenzyme A + PA(12:0/15:1(9Z)); catalysed by oleoyl-CoA: lysophosphatidate acyltransferase (LOA1, ALE1, TGL4, SLC1, TGL5)
4. Transport: PA(12:0/15:1(9Z)) [Mitochondrial Outer Membrane] => PA(12:0/15:1(9Z)) [Inner Membrane]; transporter: Ups1/Mdm35p heterodimer (UPS1, MDM35)
5. Transport: PA(12:0/15:1(9Z)) [Endoplasmic Reticulum] => PA(12:0/15:1(9Z)) [Mitochondrial Outer Membrane]; transporter: ERMES COMPLEX (MMM1, MDM12, MDM10, MDM34)
6. Cytidine triphosphate + Hydrogen Ion + PA(12:0/15:1(9Z)) => CDP-DG(12:0/15:1(9Z)) + Pyrophosphate; catalysed by Phosphatidate cytidylyltransferase (CDS1, TAM41); EC 2.7.7.41
7. CDP-DG(12:0/15:1(9Z)) + Glycerol 3-phosphate => Cytidine monophosphate + PGP(16:0/16:0) + Hydrogen Ion; catalysed by CDP-diacylglycerol--glycerol-3-phosphate 3-phosphatidyltransferase (PGS1); EC 2.7.8.5
8. Water + PGP(16:0/16:0) => PG(16:0/16:0) + Phosphate; catalysed by Phosphatidylglycerophosphatase GEP4, mitochondrial (GEP4); EC 3.1.3.27
9. PG(16:0/16:0) + CDP-DG(15:1(9Z)/18:1(11Z)) => Cytidine monophosphate + Hydrogen Ion + CL(12:0/15:1(9Z)/15:1(9Z)/18:1(11Z)); catalysed by Cardiolipin synthase (CMP-forming) (CRD1); EC 2.7.8.41
10. CL(12:0/15:1(9Z)/15:1(9Z)/18:1(11Z)) => CL(12:0/15:1(9Z)/15:1(9Z)/18:1(11Z)) (the change is not specified)
11. CL(12:0/15:1(9Z)/15:1(9Z)/18:1(11Z)) => 1-MLCL(0:0/12:0/15:1(9Z)/15:1(9Z)); catalysed by lipase Cldp1 (CENPK1137D_3078)
12. 1-MLCL(0:0/12:0/15:1(9Z)/15:1(9Z)) => 2-MLCL(12:0/15:1(9Z)/15:1(9Z)/0:0)
13. 2-MLCL(12:0/15:1(9Z)/15:1(9Z)/0:0) => 2-MLCL(12:0/15:1(9Z)/15:1(9Z)/0:0) (the change is not specified)
14. 2-MLCL(12:0/15:1(9Z)/15:1(9Z)/0:0) => CL(12:0/15:1(9Z)/15:1(9Z)/18:1(11Z)); catalysed by transacylase Taz1p (CENPK1137D_1833)

Proteins
Glycerol-3-phosphate O-acyltransferase 2 (GPT2, P36148); Glycerol-3-phosphate O-acyltransferase 1 (SCT1, P32784); acyl-CoA:lyso-phospholipid acyltransferase (ALE1, Q08548); Probable 1-acyl-sn-glycerol-3-phosphate acyltransferase (SLC1, P33333); Lipase 4 (TGL4, P36165); Lysophosphatidic acid:oleoyl-CoA acyltransferase 1 (LOA1, Q06508); Lipase 5 (TGL5, Q12043); CDP-diacylglycerol--glycerol-3-phosphate 3-phosphatidyltransferase (PGS1, P25578); Phosphatidate cytidylyltransferase, mitochondrial (TAM41, P53230); Phosphatidylglycerophosphatase GEP4, mitochondrial (GEP4, P38812); Protein UPS1, mitochondrial (UPS1, Q05776); Mitochondrial distribution and morphology protein 34 (MDM34, P53083); Phosphatidate cytidylyltransferase (CDS1, P38221); Mitochondrial distribution and morphology protein 35 (MDM35, O60200); Maintenance of mitochondrial morphology protein 1 (MMM1, P41800); Mitochondrial distribution and morphology protein 10 (MDM10, P18409); Mitochondrial distribution and morphology protein 12 (MDM12, Q92328); Cardiolipin synthase (CMP-forming) (CRD1, Q07560); lipase Cldp1 (CENPK1137D_3078, N1P9W4); transacylase Taz1p (CENPK1137D_1833, N1NWI7)

Metabolites
(2E)-Hexadecenoyl-CoA; 1-MLCL(0:0/12:0/15:1(9Z)/15:1(9Z)); 1-palmitoylglycerol 3-phosphate; 2-MLCL(12:0/15:1(9Z)/15:1(9Z)/0:0); CDP-DG(12:0/15:1(9Z)); CDP-DG(15:1(9Z)/18:1(11Z)); CL(12:0/15:1(9Z)/15:1(9Z)/18:1(11Z)); Coenzyme A; Cytidine monophosphate; Cytidine triphosphate; Glycerol 3-phosphate; Glycerone phosphate; Hydrogen Ion; NADP; NADPH; PA(12:0/15:1(9Z)); PG(16:0/16:0); PGP(16:0/16:0); Palmityl-CoA; Phosphate; Pyrophosphate; Water

References
PMID 8196651, PMID 7961476, PMID 15210723, PMID 7476212, PMID 8789261, PMID 9169874, PMID 11544256, PMID 8196765, PMID 24374639, PMID 7608137, PMID 1332308, PMID 8972579, PMID 8203164